# Cardiolipin Biosynthesis CL(16:0/18:4(6Z,9Z,12Z,15Z)/16:1(9Z)/20:3(11Z,14Z,17Z)) (SMP0281051)

Organism: Mus musculus
Category: Metabolite Pathway / Metabolic

## Description
Cardiolipin (CL) is an important component of the inner mitochondrial membrane where it constitutes about 20% of the total lipid composition. It is essential for the optimal function of numerous enzymes that are involved in mitochondrial energy metabolism (Wikipedia). Cardiolipin biosynthesis occurs mainly in the mitochondria, but there also exists an alternative synthesis route for CDP-diacylglycerol that takes place in the endoplasmic reticulum. This second route may supplement this pathway. All membrane-localized enzymes are coloured dark green in the image. First, dihydroxyacetone phosphate (or glycerone phosphate) from glycolysis is used by the cytosolic enzyme glycerol-3-phosphate dehydrogenase [NAD(+)] to synthesize sn-glycerol 3-phosphate. Second, the mitochondrial outer membrane enzyme glycerol-3-phosphate acyltransferase esterifies an acyl-group to the sn-1 position of sn-glycerol 3-phosphate to form 1-acyl-sn-glycerol 3-phosphate (lysophosphatidic acid or LPA). Third, the enzyme 1-acyl-sn-glycerol-3-phosphate acyltransferase converts LPA into phosphatidic acid (PA or 1,2-diacyl-sn-glycerol 3-phosphate) by esterifying an acyl-group to the sn-2 position of the glycerol backbone. PA is then transferred to the inner mitochondrial membrane to continue cardiolipin synthesis. Fourth, magnesium-dependent phosphatidate cytidylyltransferase catalyzes the conversion of PA into CDP-diacylglycerol. Fifth, CDP-diacylglycerol--glycerol-3-phosphate 3-phosphatidyltransferase synthesizes phosphatidylglycerophosphate (PGP). Sixth, phosphatidylglycerophosphatase and protein-tyrosine phosphatase dephosphorylates PGP to form phosphatidylglycerol (PG). Last, cardiolipin synthase catalyzes the synthesis of cardiolipin by transferring a phosphatidyl group from a second CDP-diacylglycerol to PG. It requires a divalent metal cation cofactor.

## Reactions among these elements
1. Dihydroxyacetone phosphate + NADH => Glycerol 3-phosphate + NAD; catalyst: Glycerol-3-phosphate dehydrogenase [NAD(+)], cytoplasmic (Gpd1)
2. LysoPA(16:0/0:0) + Stearidonoyl-CoA => Coenzyme A + PA(16:0/18:4(6Z,9Z,12Z,15Z)); catalyst: 1-Acyl-sn-glycerol-3-phosphate acyltransferase epsilon

## Proteins
Glycerol-3-phosphate dehydrogenase [NAD(+)], cytoplasmic (Gpd1, P13707); Glycerol-3-phosphate dehydrogenase [NAD(+)], cytoplasmic (Gpd1, Q5DTS5); 1-Acyl-sn-glycerol-3-phosphate acyltransferase epsilon (Agpat5, Q9D1E8); 1-acyl-sn-glycerol-3-phosphate acyltransferase epsilon (Agpat5, Q8CGN6); Phosphatidate cytidylyltransferase 2 (Cds2, Q99L43); Phosphatidate cytidylyltransferase 2 (Cds2, Q6NSU1); CDP-diacylglycerol--glycerol-3-phosphate 3-phosphatidyltransferase, mitochondrial (Pgs1, Q8BHF7); CDP-diacylglycerol--glycerol-3-phosphate 3-phosphatidyltransferase, mitochondrial (Pgs1, Q8R4R7); Phosphatidylglycerophosphatase and protein-tyrosine phosphatase 1 (Ptpmt1, Q66GT5); Phosphatidylglycerophosphatase and protein-tyrosine phosphatase 1 (Ptpmt1, Q9D622); Glycerol-3-phosphate acyltransferase; Cardiolipin synthase

## Genes in the diagram
Gpam, Crls1

## Metabolites
Coenzyme A; Cytidine monophosphate; Cytidine triphosphate; Dihydroxyacetone phosphate; Glycerol 3-phosphate; Hydrogen Ion; LysoPA(16:0/0:0); NAD; NADH; PA(16:0/18:4(6Z,9Z,12Z,15Z)); PG(16:0/16:0); Phosphate; Pyrophosphate; Stearidonoyl-CoA; Water

## References
PMID 3027100, PMID 3755721, PMID 3015943, PMID 1721057, PMID 16682971, PMID 16141072